Vitamin B12 metabolism in Enterococcus faecalis ERV68
Subsystem of AGORA2 Enterococcus faecalis ERV68, a genome-scale metabolic model of Enterococcus faecalis ERV68, version 2.01. It holds 12 reactions and 2 genes.

- adenosyl-cobyric acid + 1-Aminopropan-2-ol <=> Adenosyl cobinamide + Water in the cytosol. adenosylcobinamide amidohydrolase (EC 3.5.1.90), encoded by WP_002382131.1.
- Adenosyl cobinamide + ATP => Adenosyl cobinamide phosphate + ADP + proton in the cytosol. Adenosyl cobinamide kinase (EC 2.7.1.156), no gene assigned.
- Adenosyl cobinamide phosphate + GTP + proton => Adenosine-GDP-cobinamide + Diphosphate in the cytosol. Adenosyl cobinamide phosphate guanyltransferase (EC 2.7.1.156), no gene assigned.
- Adenosine-GDP-cobinamide + N1-(alpha-D-ribosyl)-5,6-dimethylbenzimidazole => Adenosylcobalamin + GMP + proton in the cytosol. Adenosylcobalamin 5-phosphate synthase (EC 3.1.3.73), no gene assigned.
- ATP + Cobinamide + proton <=> Adenosyl cobinamide + triphosphate(5-) in the cytosol. Cobinamide adenyltransferase (EC 2.5.1.17), no gene assigned.
- 2 S-Adenosyl-L-methionine + Coproporphyrinogen III => 2 Carbon dioxide + 2 5-Deoxyadenosine + 2 L-methionine + Protoporphyrinogen IX in the cytosol. Oxygen Independent coproporphyrinogen-III oxidase (EC 1.3.99.22), no gene assigned.
- 3 Fumarate + Protoporphyrinogen IX => Protoporphyrin + 3 Succinate in the cytosol. protoporphyrinogen oxidase (anaerobic) (EC 1.3.3.4), no gene assigned.
- ATP + Cob(I)yrinate a,c diamide + proton => Adenosyl cobyrinate diamide + triphosphate(5-) in the cytosol. cob(I)yrinic acid a,c-diamide adenosyltransferase (EC 2.5.1.17), encoded by 1134795.3.1280_31.peg.
- N1-(5-Phospho-alpha-D-ribosyl)-5,6-dimethylbenzimidazole + Water => hydrogenphosphate + N1-(alpha-D-ribosyl)-5,6-dimethylbenzimidazole in the cytosol. alpha-ribazole 5-phosphate phosphatase (EC 3.1.3.-), no gene assigned.
- 2 S-Adenosyl-L-methionine + Uroporphyrinogen III => 2 S-Adenosyl-L-homocysteine + dihydrosirohydrochlorin + proton in the cytosol. uroporphyrinogen methyltransferase (EC 2.1.1.107), no gene assigned.
- dihydrosirohydrochlorin + Nicotinamide adenine dinucleotide => proton + Nicotinamide adenine dinucleotide - reduced + sirohydrochlorin in the cytosol. sirohydrochlorin dehydrogenase (NAD) (EC 1.3.1.76, 2.1.1.107), no gene assigned.
- Fe2+ + sirohydrochlorin => 3 proton + Siroheme in the cytosol. sirohydrochlorin ferrochelatase (EC 2.1.1.107, 1.3.1.76, 4.99.1.4), no gene assigned.